480.345 (emmamglass/PATHGENN): Propanoate metabolism
Organism: Moraxella catarrhalis
3 reactions and 3 genes.
The model file names no subsystems; reactions are grouped by the subsystem or pathway that their identifiers have in BiGG, VMH, KEGG or MetaCyc, so a group may be only a fragment of its pathway.
Identifiers like mcat:MC25239_00411 are KEGG genes, often of other species, which seem to stand in for this genome's matching genes.

- cis-2-Methylaconitate + H2O <-> Methylisocitrate in the cytosol. 2-Methylisocitrate Dehydratase (EC 4.2.1.99), encoded by mcat:MC25239_00411.
- Propionate + ATP <-> Propionyl phosphate + ADP in the cytosol. ATP:propanoate phosphotransferase (EC 2.7.2.1, 2.7.2.15), encoded by mcs:DR90_449.
- Phosphate + Propionyl-CoA <-> CoA + Propionyl phosphate in the cytosol. PTAALT-RXN (EC 2.3.1.-, 2.3.1.222, 2.3.1.8), encoded by mct:MCR_1480.